Pinene, camphor and geraniol degradation - Sphingomonas sp. CL5.1
KEGG pathway spcl00907
Organism: Sphingomonas sp. CL5.1 (Prokaryotes > Bacteria > Alphaproteobacteria > Sphingomonas)
The steps and any description are KEGG's general ones. This genome's genes are matched to them by orthology.
Class: Metabolism > Metabolism of terpenoids and polyketides

Reactions:
* 3-Hydroxy-3-(4-methylpent-3-en-1-yl)glutaryl-CoA => 7-Methyl-3-oxo-6-octenoyl-CoA. 3-Hydroxy-3-(4-methylpent-3-en-1-yl)glutaryl-CoA <=> 7-Methyl-3-oxo-6-octenoyl-CoA + Acetate (R08090, EC 4.1.3.4). Catalysed by hydroxymethylglutaryl-CoA lyase: F9288_06880.
* 7-Methyl-3-oxo-6-octenoyl-CoA => 5-Methylhex-4-enoyl-CoA. 7-Methyl-3-oxo-6-octenoyl-CoA + CoA <=> 5-Methylhex-4-enoyl-CoA + Acetyl-CoA (R08091, EC 2.3.1.16). Catalysed by acetyl-CoA acyltransferase: F9288_18605, F9288_18865, F9288_19860, F9288_19985.
* (2E)-5-Methylhexa-2,4-dienoyl-CoA => 3-Hydroxy-5-methylhex-4-enoyl-CoA. (2E)-5-Methylhexa-2,4-dienoyl-CoA + H2O <=> 3-Hydroxy-5-methylhex-4-enoyl-CoA (R08093, EC 4.2.1.17). Catalysed by enoyl-CoA hydratase: F9288_04915, F9288_11945, F9288_12075.
* 5-Methyl-3-oxo-4-hexenoyl-CoA => 3-Methylcrotonyl-CoA. 5-Methyl-3-oxo-4-hexenoyl-CoA + CoA <=> 3-Methylcrotonyl-CoA + Acetyl-CoA (R08095, EC 2.3.1.16). Catalysed by acetyl-CoA acyltransferase: F9288_18605, F9288_18865, F9288_19860, F9288_19985.
* (+)-exo-5-Hydroxycamphor => (+)-Bornane-2,5-dione. (+)-exo-5-Hydroxycamphor + NAD+ <=> (+)-Bornane-2,5-dione + NADH + H+ (R10021, EC 1.1.1.327). Catalysed by 5-exo-hydroxycamphor dehydrogenase: F9288_00670.
* (+)-Bornane-2,5-dione => 5-Oxo-1,2-campholide. (+)-Bornane-2,5-dione + Reduced FMN + Oxygen <=> 5-Oxo-1,2-campholide + FMN + H2O (R04102, EC 1.14.14.108). Catalysed by 2,5-diketocamphane 1,2-monooxygenase: F9288_00675.
* cis-2-Methyl-5-isopropylhexa-2,5-dienoyl-CoA => 3-Hydroxy-2,6-dimethyl-5-methylene-heptanoyl-CoA. cis-2-Methyl-5-isopropylhexa-2,5-dienoyl-CoA + H2O <=> 3-Hydroxy-2,6-dimethyl-5-methylene-heptanoyl-CoA (R06411, EC 4.2.1.17). Catalysed by enoyl-CoA hydratase: F9288_04915, F9288_11945, F9288_12075.
* trans-2-Methyl-5-isopropylhexa-2,5-dienoyl-CoA => 3-Hydroxy-2,6-dimethyl-5-methylene-heptanoyl-CoA. trans-2-Methyl-5-isopropylhexa-2,5-dienoyl-CoA + H2O <=> 3-Hydroxy-2,6-dimethyl-5-methylene-heptanoyl-CoA (R06412, EC 4.2.1.17). Catalysed by enoyl-CoA hydratase: F9288_04915, F9288_11945, F9288_12075.
* (-)-3-exo-Hydroxycamphor => (-)-Bornane-2,5-dione. (-)-3-exo-Hydroxycamphor + NAD+ <=> (-)-Bornane-2,5-dione + NADH + H+ (R13093, EC 1.1.1.327). Catalysed by 5-exo-hydroxycamphor dehydrogenase: F9288_00670.
* (-)-Bornane-2,5-dione => (-)-5-Oxo-1,2-campholide. (-)-Bornane-2,5-dione + Reduced FMN + Oxygen <=> (-)-5-Oxo-1,2-campholide + FMN + H2O (R12149, EC 1.14.14.155). Catalysed by 3,6-diketocamphane 1,6-monooxygenase: F9288_00700.
